Purine and Pyrimidine Biosynthesis in Bifidobacterium adolescentis ATCC 15703
Subsystem of Bifidobacterium_adolescentis_ATCC_15703_BiGG (Anna-cell/mimeco), a genome-scale metabolic model of Bifidobacterium adolescentis ATCC 15703. It holds 24 reactions and 25 genes.
The model file names no subsystems; reactions are grouped by the subsystem or pathway that their identifiers have in BiGG, VMH, KEGG or MetaCyc, so a group may be only a fragment of its pathway.

1. Adenylosuccinate synthase, EC 6.3.4.4
   L-Aspartate + GTP + IMP => N6-(1,2-Dicarboxyethyl)-AMP + GDP + 2 H+ + Phosphate  (cytosol)
   Genes: BAD_RS00350 [WP_011742617_1]

2. Adenylsuccinate lyase, EC 4.3.2.2
   N6-(1,2-Dicarboxyethyl)-AMP <=> AMP + Fumarate  (cytosol)
   Genes: purB [WP_011742994_1]

3. Adenylosuccinate lyase, EC 4.3.2.2
   (S)-2-[5-Amino-1-(5-phospho-D-ribosyl)imidazole-4-carboxamido]succinate <=> 5-Amino-1-(5-Phospho-D-ribosyl)imidazole-4-carboxamide + Fumarate  (cytosol)
   Genes: purB [WP_011742994_1]

4. Phosphoribosylaminoimidazolecarboxamide formyltransferase, EC 2.1.2.3
   10-Formyltetrahydrofolate + 5-Amino-1-(5-Phospho-D-ribosyl)imidazole-4-carboxamide <=> 5-Formamido-1-(5-phospho-D-ribosyl)imidazole-4-carboxamide + 5,6,7,8-Tetrahydrofolate  (cytosol)
   Genes: purH [WP_011743186_1]

5. IMP cyclohydrolase, EC 3.5.4.10
   H2O + IMP <=> 5-Formamido-1-(5-phospho-D-ribosyl)imidazole-4-carboxamide  (cytosol)
   Genes: purH [WP_011743186_1]

6. Phosphoribosylglycinamide formyltransferase, EC 2.1.2.2
   10-Formyltetrahydrofolate + N1-(5-Phospho-D-ribosyl)glycinamide <=> N2-Formyl-N1-(5-phospho-D-ribosyl)glycinamide + H+ + 5,6,7,8-Tetrahydrofolate  (cytosol)
   Genes: purT [WP_011742973_1]

7. Phosphoribosylformylglycinamidine synthase, EC 6.3.5.3
   ATP + N2-Formyl-N1-(5-phospho-D-ribosyl)glycinamide + L-Glutamine + H2O => ADP + 2-(Formamido)-N1-(5-phospho-D-ribosyl)acetamidine + L-Glutamate + H+ + Phosphate  (cytosol)
   Genes: BAD_RS02790 [WP_011742971_1]

8. Phosphoribosylaminoimidazole carboxylase, EC 6.3.4.18
   5-amino-1-(5-phospho-D-ribosyl)imidazole + ATP + Bicarbonate => 5-phosphoribosyl-5-carboxyaminoimidazole + ADP + H+ + Phosphate  (cytosol)
   Genes: purK [WP_041777269_1]

9. Phosphoribosylaminoimidazole carboxylase (mutase rxn), EC 5.4.99.18
   5-amino-1-(5-phospho-D-ribosyl)imidazole-4-carboxylate <=> 5-phosphoribosyl-5-carboxyaminoimidazole  (cytosol)

10. Aspartate carbamoyltransferase, EC 2.1.3.2
   L-Aspartate + Carbamoyl phosphate => N-Carbamoyl-L-aspartate + H+ + Phosphate  (cytosol)
   Genes: WP_003809369.1 and BAD_RS04050 [WP_033499450_1]

11. Dihydroorotase, EC 3.5.2.3
   (S)-Dihydroorotate + H2O <=> N-Carbamoyl-L-aspartate + H+  (cytosol)
   Genes: BAD_RS04055 [WP_011743301_1]

12. CTP synthase (glutamine), EC 6.3.4.2
   ATP + L-Glutamine + H2O + UTP => ADP + CTP + L-Glutamate + 2 H+ + Phosphate  (cytosol)
   Genes: BAD_RS03780 [WP_003809478_1]

13. Dihydroorotic acid (menaquinone-8)
   (S)-Dihydroorotate + Menaquinone 8 => Menaquinol 8 + Orotate  (cytosol)
   Genes: BAD_RS07070 [WP_003806744_1] or (BAD_RS04065 [WP_011743303_1] and WP_011743304.1)

14. Orotate phosphoribosyltransferase, EC 2.4.2.10
   Orotidine 5'-phosphate + Diphosphate <=> Orotate + 5-Phospho-alpha-D-ribose 1-diphosphate  (cytosol)
   Genes: pyrE [WP_011743305_1]

15. Glutamine phosphoribosyldiphosphate amidotransferase, EC 2.4.2.14
   L-Glutamine + H2O + 5-Phospho-alpha-D-ribose 1-diphosphate => L-Glutamate + Diphosphate + 5-Phospho-beta-D-ribosylamine  (cytosol)
   Genes: hisH [WP_003810827_1] or purF [WP_011742969_1]

16. Phosphoribosylglycinamide synthase, EC 6.3.4.13
   ATP + Glycine + 5-Phospho-beta-D-ribosylamine <=> ADP + N1-(5-Phospho-D-ribosyl)glycinamide + H+ + Phosphate  (cytosol)
   Genes: purD [WP_003808576_1]

17. GAR transformylase-T, EC 2.1.2.-
   ATP + Formate + N1-(5-Phospho-D-ribosyl)glycinamide => ADP + N2-Formyl-N1-(5-phospho-D-ribosyl)glycinamide + H+ + Phosphate  (cytosol)
   Genes: purT [WP_011742973_1]

18. Dihydoorotic acid dehydrogenase  irreversible, EC 1.3.99.11
   (S)-Dihydroorotate + O2 => Hydrogen peroxide + Orotate  (cytosol)
   Genes: BAD_RS07070 [WP_003806744_1] or BAD_RS00965 [WP_011742716_1] or (BAD_RS04065 [WP_011743303_1] and WP_011743304.1)

19. IMP dehydrogenase, EC 1.1.1.205
   H2O + IMP + NAD+ => H+ + NADH + Xanthosine 5'-phosphate  (cytosol)
   Genes: BAD_RS04145 [WP_021913294_1]

20. GMP synthase, EC 6.3.5.2
   ATP + Ammonium + Xanthosine 5'-phosphate => AMP + GMP + 2 H+ + Diphosphate  (cytosol)
   Genes: BAD_RS01120 [WP_011742739_1]

21. Guanylate kinase  GMPdATP, EC 2.7.4.8
   DATP + GMP <=> DADP + GDP  (cytosol)
   Genes: gmk [WP_011742981_1]

22. GMP synthase, EC 6.3.5.2
   ATP + L-Glutamine + H2O + Xanthosine 5'-phosphate => AMP + L-Glutamate + GMP + 2 H+ + Diphosphate  (cytosol)
   Genes: guaA [WP_003809522_1] or BAD_RS01120 [WP_011742739_1]

23. Orotidine-5'-phosphate decarboxylase, EC 4.1.1.23
   H+ + Orotidine 5'-phosphate => CO2 + UMP  (cytosol)
   Genes: WP_003808617.1 or pyrF [WP_011743302_1]

24. Phosphoribosylaminoimidazolesuccinocarboxamide synthase, EC 6.3.2.6
   5-amino-1-(5-phospho-D-ribosyl)imidazole-4-carboxylate + L-Aspartate + ATP => (S)-2-[5-Amino-1-(5-phospho-D-ribosyl)imidazole-4-carboxamido]succinate + ADP + H+ + Phosphate  (cytosol)
   Genes: purC [WP_011742972_1]

Genes: purB, BAD_RS00350, purH, purK, WP_003809369.1, BAD_RS04050, BAD_RS03780, BAD_RS07070, BAD_RS04065, WP_011743304.1, BAD_RS00965, BAD_RS04055, purT, gmk, hisH, purF, BAD_RS01120, guaA, BAD_RS04145, WP_003808617.1, pyrF, pyrE, purD, purC, BAD_RS02790